Staphylococcus aureus subsp. aureus MW2 SEED model (ModelSEED/ProjectNotebooks): Heme and Siroheme Biosynthesis
Organism: Staphylococcus aureus subsp. aureus MW2
11 reactions and 11 genes.

1. S-Adenosyl-L-methionine:uroporphyrin-III C-methyltransferase (rxn02056), EC 4.99.1.4
   2 H+ + Siroheme ⇌ Sirohydrochlorin + Fe2+  (cytosol)
   Genes: peg.2323

2. Protoporphyrin ferro-lyase (rxn00224), EC 4.99.1.1
   Protoporphyrin + Fe2+ ⇌ Heme + 2 H+  (cytosol)
   Genes: peg.1773

3. L-glutamate-semialdehyde: NADP+ (rxn06591), EC 1.2.1.70
   NADPH + H+ + L-Glutamyl-tRNA-Glu ⇌ NADP + L-Glutamate1-semialdehyde + tRNA-Glu  (cytosol)
   Genes: peg.1616

4. (S)-4-Amino-5-oxopentanoate 4,5-aminomutase (rxn01629), EC 5.4.3.8
   5-Aminolevulinate ⇌ L-Glutamate1-semialdehyde  (cytosol)
   Genes: (peg.1611) or (peg.1804)

5. Protoporphyrinogen-IX:oxygen oxidoreductase (rxn02304), EC 1.3.3.4
   3 O2 + 2 ProtoporphyrinogenIX ⇌ 6 H2O + 2 Protoporphyrin  (cytosol)
   Genes: peg.1772

6. 5-Aminolevulinate hydro-lyase(adding 5-aminolevulinate and (rxn00029), EC 4.2.1.24
   2 5-Aminolevulinate → 2 H2O + H+ + Porphobilinogen  (cytosol)
   Genes: peg.1612

7. Porphobilinogen ammonia-lyase (polymerizing) (rxn00060), EC 2.5.1.61
   H2O + 4 Porphobilinogen → 4 NH3 + Hydroxymethylbilane  (cytosol)
   Genes: peg.1614

8. Hydroxymethylbilane hydro-lyase(cyclizing) (rxn02264), EC 4.2.1.75
   Hydroxymethylbilane ⇌ H2O + UroporphyrinogenIII  (cytosol)
   Genes: peg.1613

9. Uroporphyrinogen-III carboxy-lyase (rxn02288), EC 4.1.1.37
   4 H+ + UroporphyrinogenIII ⇌ 4 CO2 + CoproporphyrinogenIII  (cytosol)
   Genes: peg.1774

10. S-Adenosyl-L-methionine:uroporphyrin-III C-methyltransferase (rxn02287), EC 2.1.1.107
   2 S-Adenosyl-L-methionine + UroporphyrinogenIII ⇌ 2 S-Adenosyl-homocysteine + 2 H+ + Precorrin 2  (cytosol)
   Genes: peg.2320

11. Uroporphyrinogen I carboxy-lyase (rxn03384), EC 4.1.1.37
   4 H+ + UroporphyrinogenI ⇌ 4 CO2 + CoproporphyrinogenI  (cytosol)
   Genes: peg.1774

Genes: peg.2323, peg.1774, peg.1614, peg.1616, peg.1773, peg.1772, peg.1612, peg.1613, peg.2320, peg.1611, peg.1804